Steroid biosynthesis in [Clostridium] clostridioforme 1 (metagenomic species pangenome msp_0020)
Subsystem of Gut microbiome atlas model msp_0020, a genome-scale metabolic model of [Clostridium] clostridioforme 1 (metagenomic species pangenome msp_0020). It holds 3 reactions.
The model file names no subsystems; reactions are grouped by the subsystem or pathway that their identifiers have in BiGG, VMH, KEGG or MetaCyc, so a group may be only a fragment of its pathway.

reaction | equation | compartment | EC | gene rule | PMID
rxn03063: S-Adenosyl-L-methionine:zymosterol C-methyltransferase | S-Adenosyl-L-methionine + Zymosterol => S-Adenosyl-homocysteine + H+ + Fecosterol | cytosol | 2.1.1.41 | - | -
rxn07312 | S-Adenosyl-L-methionine + Cycloartenol => S-Adenosyl-homocysteine + H+ + 24-Methylenecycloartanol | cytosol | 2.1.1.41 | - | -
rxn07325 | NADP + 4alpha-Methylzymosterol-4-carboxylate <=> NADPH + CO2 + 3-Keto-4-methylzymosterol | cytosol | 1.1.1.170 | - | -